Arginine and proline metabolism in Blautia nov ERR2230072
Subsystem of AGORA2 Blautia nov ERR2230072, a genome-scale metabolic model of Blautia nov ERR2230072, version 2.01. It holds 14 reactions and 19 genes.

- 5-Aminopentanoate + Lipoate ⇌ dihydrolipoate + H+ + D-proline in the cytosol. 5-Aminopentanoate:lipoate oxidoreductase (cyclizing) (EC 1.4.1.12, 1.21.4.1), encoded by ERR2230072.contigs.RAST.CDS.1778. MetaNetX MNXR7652.
- 5-Deoxyadenosine + H2O → 5-deoxyribose + Adenine in the cytosol. 5-deoxyadenosine nuclosidase, no gene assigned.
- N(2)-acetyl-L-ornithine + 2-Oxoglutarate ⇌ 2-acetamido-5-oxopentanoate + L-glutamate in the cytosol. acetylornithine transaminase (EC 2.6.1.11), encoded by ERR2230072.contigs.RAST.CDS.2413 or ERR2230072.contigs.RAST.CDS.1835. MetaNetX MNXR30610.
- ATP + L-glutamate → ADP + L-Glutamate 5-phosphate in the cytosol. glutamate 5-kinase (EC 2.7.2.11), encoded by ERR2230072.contigs.RAST.CDS.1900. MetaNetX MNXR32778.
- L-Glutamate 5-phosphate + H+ + NADPH ⇌ L-Glutamate 5-semialdehyde + NADP+ + phosphate in the cytosol. Glutamate-5-semialdehyde dehydrogenase, reversible (EC 1.2.1.41), encoded by ERR2230072.contigs.RAST.CDS.1897. MetaNetX MNXR2454.
- N(2)-acetyl-L-ornithine + L-glutamate ⇌ N-acetyl-L-glutamate(2-) + Ornithine in the cytosol. ornithine transacetylase (EC 2.3.1.35), encoded by ERR2230072.contigs.RAST.CDS.1833. MetaNetX MNXR32051.
- N-acetyl-L-glutamate(2-) + ATP → N-acetyl-L-gamma-glutamyl phosphate(3-) + ADP in the cytosol. acetylglutamate kinase (EC 2.7.2.8), encoded by ERR2230072.contigs.RAST.CDS.1834. MetaNetX MNXR382.
- L-arginine + H+ → agmatinium(2+) + CO2 in the cytosol. arginine decarboxylase (EC 4.1.1.19), encoded by ERR2230072.contigs.RAST.CDS.904 or ERR2230072.contigs.RAST.CDS.2201. MetaNetX MNXR778.
- agmatinium(2+) + H2O → Putrescine + Urea in the cytosol. agmatinase (EC 3.5.3.11), encoded by ERR2230072.contigs.RAST.CDS.902. MetaNetX MNXR558.
- ATP + CO2 + Ammonium ⇌ ADP + Carbamoyl phosphate + 2 H+ in the cytosol. Carbamate kinase (EC 2.7.2.2), encoded by ERR2230072.contigs.RAST.CDS.2511 or ERR2230072.contigs.RAST.CDS.2109. MetaNetX MNXR81878.
- 2-Oxoglutarate + erythro-4-hydroxy-L-glutamate(1-) → 4-hydroxy-2-oxoglutarate(2-) + L-glutamate in the cytosol. L-Erythro-4-Hydroxyglutamate:2-Oxoglutarate Aminotransferase (EC 2.6.1.1), encoded by ERR2230072.contigs.RAST.CDS.2565 or ERR2230072.contigs.RAST.CDS.1693 or ERR2230072.contigs.RAST.CDS.2866 or ERR2230072.contigs.RAST.CDS.1096. MetaNetX MNXR33771.
- 5-Methylthioadenosine + H2O → 5-Methylthio-D-ribose + Adenine in the cytosol. methylthioadenosine nucleosidase (EC 3.2.2.16), encoded by (ERR2230072.contigs.RAST.CDS.580 or ERR2230072.contigs.RAST.CDS.1316) and (ERR2230072.contigs.RAST.CDS.1316 or ERR2230072.contigs.RAST.CDS.580). MetaNetX MNXR3638.
- NADP+ + L-proline ⇌ 1-Pyrroline-5-carboxylate + 2 H+ + NADPH in the cytosol. L-ProlineNADP+ 5-oxidoreductase (EC 1.5.1.2), encoded by ERR2230072.contigs.RAST.CDS.1775. MetaNetX MNXR7299.
- NAD+ + L-proline → 1-Pyrroline-5-carboxylate + 2 H+ + NADH in the cytosol. L-ProlineNAD+ 5-Oxidoreductase (EC 1.5.1.2, 1.5.99.8), encoded by ERR2230072.contigs.RAST.CDS.1775. Rhea 14108; KEGG R01248; MetaNetX MNXR102303.

Genes: ERR2230072.contigs.RAST.CDS.1778, ERR2230072.contigs.RAST.CDS.1834, ERR2230072.contigs.RAST.CDS.2413, ERR2230072.contigs.RAST.CDS.1835, ERR2230072.contigs.RAST.CDS.902, ERR2230072.contigs.RAST.CDS.904, ERR2230072.contigs.RAST.CDS.2201, ERR2230072.contigs.RAST.CDS.2511, ERR2230072.contigs.RAST.CDS.2109, ERR2230072.contigs.RAST.CDS.2565, ERR2230072.contigs.RAST.CDS.1693, ERR2230072.contigs.RAST.CDS.2866, ERR2230072.contigs.RAST.CDS.1096, ERR2230072.contigs.RAST.CDS.1897, ERR2230072.contigs.RAST.CDS.1900, ERR2230072.contigs.RAST.CDS.580, ERR2230072.contigs.RAST.CDS.1316, ERR2230072.contigs.RAST.CDS.1833, ERR2230072.contigs.RAST.CDS.1775